One subsystem of AGORA2 Bacteroides sartorii dnLKV3, a genome-scale metabolic model of Bacteroides sartorii dnLKV3, version 2.01: 10 reactions and 7 genes.

- D-Erythrose 4-phosphate + H2O + NAD+ <=> 4-Phospho-D-erythronate + 2 H+ + NADH in the cytosol. Erythrose 4-phosphate dehydrogenase (EC 1.2.1.72), encoded by C802_RS08730.
- 4-Phospho-D-erythronate + NAD+ <=> H+ + NADH + 2-Oxo-3-hydroxy-4-phosphobutanoate in the cytosol. Erythronate 4-phosphate (4per) dehydrogenase (EC 1.1.1.290), encoded by C802_RS20360.
- L-glutamate + 2-Oxo-3-hydroxy-4-phosphobutanoate <=> 2-Oxoglutarate + O-Phospho-4-hydroxy-L-threonine in the cytosol. O-Phospho-4-hydroxy-L-threonine:2-oxoglutarate aminotransferase (EC 2.6.1.52), encoded by C802_RS02675.
- H2O + O-Phospho-4-hydroxy-L-threonine => 4-Hydroxy-L-threonine + phosphate in the cytosol. 4-Hydroxy-L-threonine synthase (EC 4.2.3.1), encoded by C802_RS13935.
- NAD+ + O-Phospho-4-hydroxy-L-threonine <=> 2-Amino-3-oxo-4-phosphonooxybutyrate + H+ + NADH in the cytosol. NAD-dependent threonine 4-phosphate dehydrogenase (EC 1.1.1.262), encoded by C802_RS10415.
- 3-Amino-2-oxopropyl phosphate + 1-deoxy-D-xylulose 5-phosphate => 2 H2O + H+ + Pyridoxine 5-phosphate + phosphate in the cytosol. pyridoxine 5-phosphate synthase (EC 2.6.99.2), encoded by C802_RS16455.
- Glyceraldehyde 3-phosphate + L-glutamine + D-ribulose 5-phosphate(2-) => L-glutamate + 3 H2O + H+ + phosphate + Pyridoxal 5-phosphate in the cytosol. Pyridoxine biosynthesis glutamine amidotransferase (EC 2.4.2.-), no gene assigned.
- ATP + Pyridoxamine => ADP + H+ + Pyridoxamine 5-phosphate in the cytosol. Pyridoxamine Kinase (EC 2.7.1.35), encoded by C802_RS03380.
- ATP + Pyridoxal => ADP + H+ + Pyridoxal 5-phosphate in the cytosol. Pyridoxal Kinase (EC 2.7.1.35), encoded by C802_RS03380.
- ATP + Pyridoxine => ADP + H+ + Pyridoxine 5-phosphate in the cytosol. Pyridoxine Kinase (EC 2.7.1.35), encoded by C802_RS03380.

Genes: C802_RS13935, C802_RS08730, C802_RS02675, C802_RS16455, C802_RS20360, C802_RS10415, C802_RS03380

Subsystem: Vitamin B6 metabolism